Path2Models BMID000000141897: Arginine and proline metabolism
Organism: Halogeometricum borinquense (strain ATCC 700274 / DSM 11551 / JCM 10706 / PR3)
36 reactions and 69 genes.
The model assigns no subsystems; reactions are grouped by the KEGG pathway of their KEGG reaction, so a group may be only a fragment of its pathway. Arrows are two-way because the pipeline did not curate directions.

1. 2-(Nomega-L-arginino)succinate arginine-lyase (fumarate-forming) (MNXR782_i), EC 4.3.2.1
   L-argininium(1+) + fumarate(2-) <-> (N(omega)-L-arginino)succinate(1-)  (intracellular)
   Genes: argH or MetaCyc_GCNS_171_MONOMER

2. L-Citrulline:L-aspartate ligase (AMP-forming) (MNXR783_i), EC 6.3.4.5
   H(+) + diphosphate(3-) + AMP + (N(omega)-L-arginino)succinate(1-) <-> L-citrulline zwitterion + ATP + L-aspartate(1-)  (intracellular)
   Genes: HBOR_RS00810 or MetaCyc_GCNS_170_MONOMER

3. Carbamoyl-phosphate:L-ornithine carbamoyltransferase (MNXR3940_i), EC 2.1.3.3
   H(+) + L-citrulline zwitterion + phosphate <-> L-ornithinium(1+) + carbamoyl phosphate(2-)  (intracellular)
   Genes: argF or MetaCyc_GCNS_178_MONOMER

4. L-Arginine amidinohydrolase (MNXR780_i), EC 3.5.3.1
   H2O + L-argininium(1+) <-> L-ornithinium(1+) + urea  (intracellular)
   Genes: rocF or MetaCyc_GCNS_1650_MONOMER

5. N2-Acetyl-L-ornithine amidohydrolase (MNXR437_i), EC 3.5.1.14, 3.5.1.16
   H2O + N(2)-acetyl-L-ornithine zwitterion <-> L-ornithinium(1+) + acetate  (intracellular)
   Genes: HBOR_RS02155 or HBOR_RS11030 or HBOR_RS13400 or MetaCyc_GCNS_446_MONOMER or MetaCyc_GCNS_2773_MONOMER or MetaCyc_GCNS_177_MONOMER or MetaCyc_GCNS_2284_MONOMER

6. L-ornithine ammonia-lyase (cyclizing; L-proline-forming) (MNXR3985_i), EC 4.3.1.12
   L-ornithinium(1+) <-> L-proline + NH4(+)  (intracellular)
   Genes: HBOR_RS01485 or HBOR_RS06710 or HBOR_RS13240 or MetaCyc_GCNS_1390_MONOMER

7. L-glutamate:NAD+ oxidoreductase (deaminating) (MNXR32818_i), EC 1.4.1.2, 1.4.1.3, 1.4.1.4
   H2O + NAD(+) + L-glutamate <-> H(+) + NADH(2-) + NH4(+) + 2-oxoglutarate  (intracellular)
   Genes: HBOR_RS08600 or gdhB or HBOR_RS07810 or HBOR_RS10385 or gltB or HBOR_RS16960 or MetaCyc_GCNS_1785_MONOMER

8. L-Glutamate:NADP+ oxidoreductase (deaminating) (MNXR33333_i), EC 1.4.1.13, 1.4.1.2, 1.4.1.3, 1.4.1.4
   H2O + NADP(+) + L-glutamate <-> H(+) + NH4(+) + 2-oxoglutarate + NADPH  (intracellular)
   Genes: HBOR_RS08600 or gdhB or HBOR_RS07810 or HBOR_RS10385 or gltB or HBOR_RS16960 or MetaCyc_GCNS_2350_MONOMER or MetaCyc_GCNS_1784_MONOMER

9. N2-Acetyl-L-ornithine:2-oxoglutarate aminotransferase (MNXR30610_i), EC 2.6.1.11
   2-oxoglutarate + N(2)-acetyl-L-ornithine zwitterion <-> 2-acetamido-5-oxopentanoate + L-glutamate  (intracellular)
   Genes: HBOR_RS00840 or MetaCyc_GCNS_176_MONOMER

10. N-acetyl-L-glutamate-5-semialdehyde:NADP+ 5-oxidoreductase (phosphrylating) (MNXR571_i), EC 1.2.1.38
   H(+) + N-acetyl-L-gamma-glutamyl phosphate(3-) + NADPH <-> 2-acetamido-5-oxopentanoate + NADP(+) + phosphate  (intracellular)
   Genes: argC or MetaCyc_GCNS_174_MONOMER

11. 4-Aminobutyraldehyde:NAD+ oxidoreductase (MNXR14923_i), EC 1.2.1.3
   H2O + 4-ammoniobutanal + NADP(+) <-> 2 H(+) + 4-aminobutanoate + NADPH  (intracellular)
   Genes: HBOR_RS09905 or HBOR_RS18380 or HBOR_RS17430

12. 4-aminobutanal:NAD+ 1-oxidoreductase (MNXR337_i), EC 1.2.1.-, 1.2.1.19, 1.2.1.3
   H2O + 4-ammoniobutanal + NAD(+) <-> 2 H(+) + NADH(2-) + 4-aminobutanoate  (intracellular)
   Genes: HBOR_RS09905 or HBOR_RS18380 or HBOR_RS17430

13. L-erythro-4-Hydroxyglutamate:NAD+ oxidoreductase (MNXR54919_i), EC 1.5.1.12, 1.5.99.8
   H2O + L-4-hydroxyglutamate semialdehyde + NAD(+) <-> 2 H(+) + NADH(2-) + 4-hydroxy-L-glutamate(1-)  (intracellular)
   Genes: HBOR_RS09895 or HBOR_RS13725

14. L-erythro-4-hydroxyglutamate:2-oxoglutarate aminotransferase (MNXR59766_i), EC 2.6.1.1, 2.6.1.23
   2-oxoglutarate + 4-hydroxy-L-glutamate(1-) <-> L-glutamate + D-4-hydroxy-2-oxoglutarate  (intracellular)
   Genes: HBOR_RS07810 or HBOR_RS10385 or HBOR_RS16960

15. D-4-Hydroxy-2-oxoglutarate glyoxylate-lyase (MNXR56317_i), EC 4.1.1.3, 4.1.2.14, 4.1.3.16
   pyruvate + glyoxylate <-> D-4-hydroxy-2-oxoglutarate  (intracellular)
   Genes: HBOR_RS10535

16. D-Aspartate:2-oxoglutarate aminotransferase (MNXR59767_i), EC 2.6.1.21
   4-hydroxy-L-glutamate(1-) + oxaloacetate <-> D-4-hydroxy-2-oxoglutarate + D-aspartate(1-)  (intracellular)
   Genes: HBOR_RS07810 or HBOR_RS10385 or HBOR_RS16960

17. L-Glutamate:ammonia ligase (ADP-forming) (MNXR32767_i), EC 6.3.1.2
   H(+) + L-glutamine zwitterion + ADP + phosphate <-> NH4(+) + ATP + L-glutamate  (intracellular)
   Genes: glnA or glnA2 or MetaCyc_GCNS_3612_MONOMER or MetaCyc_GCNS_3633_MONOMER or MetaCyc_GCNS_2950_MONOMER

18. L-Glutamine amidohydrolase (MNXR32746_i), EC 1.4.1.13, 1.4.7.1, 3.5.1.2, 3.5.1.38, 4.3.3.6, 6.3.5.4, 6.3.5.5
   H2O + L-glutamine zwitterion <-> NH4(+) + L-glutamate  (intracellular)
   Genes: glnA or glnA2 or MetaCyc_GCNS_788_MONOMER or MetaCyc_GCNS_2231_MONOMER or MetaCyc_GCNS_2350_MONOMER or MetaCyc_GCNS_905_MONOMER

19. N2-Acetyl-L-ornithine:L-glutamate N-acetyltransferase (MNXR33559_i), EC 2.3.1.35
   L-ornithinium(1+) + N-acetyl-L-glutamate(2-) <-> N(2)-acetyl-L-ornithine zwitterion + L-glutamate  (intracellular)
   Genes: HBOR_RS02155 or HBOR_RS11030 or HBOR_RS13400

20. (S)-1-pyrroline-5-carboxylate:NAD+ oxidoreductase (MNXR32068_i), EC 1.5.1.-, 1.5.1.12
   2 H2O + (S)-1-pyrroline-5-carboxylate + NAD(+) <-> H(+) + NADH(2-) + L-glutamate  (intracellular)

21. acetyl-CoA:L-glutamate N-acetyltransferase (MNXR30582_i), EC 2.1.4.1, 2.3.1.1
   H(+) + CoA + N-acetyl-L-glutamate(2-) <-> acetyl-CoA(4-) + L-glutamate  (intracellular)
   Genes: MetaCyc_GCNS_171_MONOMER

22. N-succinyl-L-glutamate amidohydrolase (MNXR32394_i), EC 3.5.1.96
   succinate(2-) + L-glutamate <-> N-(3-carboxylatopropanoyl)-L-glutamate(3-) + H2O  (intracellular)
   Genes: MetaCyc_GCNS_1362_MONOMER

23. N4-Acetylaminobutanal:NAD+ oxidoreductase (MNXR3689_i), EC 1.2.1.3
   2 H(+) + NADH(2-) + 4-acetamidobutanoate <-> 4-acetamidobutanal + H2O + NAD(+)  (intracellular)
   Genes: HBOR_RS09905 or HBOR_RS18380 or HBOR_RS17430 or MetaCyc_GCNS_3611_MONOMER or MetaCyc_GCNS_3529_MONOMER or MetaCyc_GCNS_3549_MONOMER or MetaCyc_GCNS_956_MONOMER or MetaCyc_GCNS_2053_MONOMER

24. L-Proline:NAD+ 5-oxidoreductase (MNXR4062_i), EC 1.5.1.2, 1.5.99.8
   H(+) + H(+) + NADH(2-) + (S)-1-pyrroline-5-carboxylate <-> L-proline + NAD(+)  (intracellular)
   Genes: HBOR_RS09895 or HBOR_RS13725

25. L-proline:(acceptor) oxidoreductase (MNXR56693_i), EC 1.5.99.8
   H(+) + AH2 + (S)-1-pyrroline-5-carboxylate <-> L-proline + an oxidized electron acceptor  (intracellular)
   Genes: HBOR_RS09895 or HBOR_RS13725 or MetaCyc_GCNS_2051_MONOMER or MetaCyc_GCNS_2839_MONOMER

26. L-Proline:NADP+ 5-oxidoreductase (MNXR55820_i), EC 1.5.1.2
   2 H(+) + (S)-1-pyrroline-5-carboxylate + NADPH <-> L-proline + NADP(+)  (intracellular)
   Genes: HBOR_RS09895 or HBOR_RS13725

27. Carbon-dioxide:ammonia ligase (ADP-forming,carbamate-phosphorylating) (MNXR6370_i), EC 6.3.4.16
   3 H(+) + carbamoyl phosphate(2-) + 2 ADP + phosphate <-> CO(2) + NH4(+) + H2O + 2 ATP  (intracellular)
   Genes: MetaCyc_GCNS_788_MONOMER

28. L-arginine carboxy-lyase (agmatine-forming) (MNXR778_i), EC 4.1.1.19
   H(+) + L-argininium(1+) <-> CO(2) + agmatinium(2+)  (intracellular)
   Genes: HBOR_RS02675 or MetaCyc_GCNS_554_MONOMER

29. Agmatine amidinohydrolase (MNXR558_i), EC 3.5.3.11
   H2O + agmatinium(2+) <-> urea + putrescine  (intracellular)
   Genes: speB or hutG or MetaCyc_GCNS_713_MONOMER

30. ATP:carbamate phosphotransferase (MNXR1064_i), EC 2.7.2.2
   2 H(+) + carbamoyl phosphate(2-) + ADP <-> CO(2) + NH4(+) + ATP  (intracellular)

31. 4-Guanidinobutanamide amidohydrolase (MNXR55041_i), EC 3.5.1.4
   H2O + 4-guanidiniumylbutanamide(1+) <-> 4-guanidinobutanoic acid zwitterion + NH4(+)  (intracellular)
   Genes: MetaCyc_GCNS_3694_MONOMER or MetaCyc_GCNS_2262_MONOMER

32. N-acetyl-L-citrulline amidohydrolase (MNXR8886_i), EC 3.5.1.16, 3.5.1.-
   H2O + N-acetyl-L-citrullinate <-> L-citrulline zwitterion + acetate  (intracellular)
   Genes: HBOR_RS02155 or HBOR_RS11030 or HBOR_RS13400 or MetaCyc_GCNS_446_MONOMER or MetaCyc_GCNS_2773_MONOMER or MetaCyc_GCNS_177_MONOMER or MetaCyc_GCNS_2284_MONOMER

33. ATP:N-acetyl-L-glutamate 5-phosphotransferase (MNXR382_i), EC 2.7.2.8
   ATP + N-acetyl-L-glutamate(2-) <-> N-acetyl-L-gamma-glutamyl phosphate(3-) + ADP  (intracellular)
   Genes: HBOR_RS00835 or MetaCyc_GCNS_175_MONOMER

34. N-Methylimidazolidine-2,4-dione amidohydrolase (ATP-hydrolysing) (MNXR6117_i), EC 3.5.2.14
   2 H(+) + N-carbamoylsarcosinate + ADP + phosphate <-> N-methylhydantoin + 2 H2O + ATP  (intracellular)
   Genes: HBOR_RS15615 or HBOR_RS15620

35. Creatinine amidohydrolase (MNXR6028_i), EC 3.5.2.10
   creatinine + H2O <-> creatine zwitterion  (intracellular)
   Genes: HBOR_RS09620 or HBOR_RS12400 or HBOR_RS13165 or HBOR_RS18700

36. R03314 (MNXR2453_i)
   H(+) + H2O + (S)-1-pyrroline-5-carboxylate <-> L-glutamic 5-semialdehyde zwitterion  (intracellular)